AGORA2 Enterococcus faecalis SF24396: Ubiquinone and other terpenoid-quinone biosynthesis
Organism: Enterococcus faecalis SF24396
24 reactions and 11 genes.

1. Chorismate pyruvate lyase, EC 4.1.3.40
   chorismate -> 4-hydroxybenzoate + Pyruvate  (cytosol)

2. Hydroxybenzoate octaprenyltransferase, EC 2.5.1.39
   4-hydroxybenzoate + all-trans-Octaprenyl diphosphate -> 3-Octaprenyl-4-hydroxybenzoate + Diphosphate  (cytosol)

3. Octaprenyl-hydroxybenzoate decarboxylase, EC 4.1.1.-
   3-Octaprenyl-4-hydroxybenzoate + H+ -> 2-Octaprenylphenol + CO2  (cytosol)

4. 2-Octaprenylphenol hydroxylase (anaerobic)
   2-Octaprenylphenol + 2 ATP + 3 H2O + NAD+ -> 2-Octaprenyl-6-hydroxyphenol + 2 ADP + 3 H+ + NADH + 2 phosphate  (cytosol)

5. 2-octaprenyl-6-hydroxyphenol methylase, EC 2.1.1.222, 2.1.1.64
   2-Octaprenyl-6-hydroxyphenol + S-Adenosyl-L-methionine -> 2-Octaprenyl-6-methoxyphenol + S-Adenosyl-L-homocysteine + H+  (cytosol)

6. 2-octaprenyl-6-methoxyphenol hydroxylase (anaerobic), EC 1.14.13.-
   2-Octaprenyl-6-methoxyphenol + 2 ATP + 3 H2O + NAD+ -> 2-Octaprenyl-6-methoxy-1,4-benzoquinol + 2 ADP + 3 H+ + NADH + 2 phosphate  (cytosol)

7. 2-Octaprenyl-6-methoxy-benzoquinol methylase, EC 2.1.1.201
   2-Octaprenyl-6-methoxy-1,4-benzoquinol + S-Adenosyl-L-methionine -> 2-Octaprenyl-3-methyl-6-methoxy- 1,4-benzoquinol + S-Adenosyl-L-homocysteine + H+  (cytosol)

8. 2-Octaprenyl-3-methyl-6-methoxy-1,4-benzoquinol hydroxylase (anaerobic), EC 1.14.13.-
   2-Octaprenyl-3-methyl-6-methoxy- 1,4-benzoquinol + 2 ATP + 3 H2O + NAD+ -> 2-Octaprenyl-3-methyl-5-hydroxy-6-methoxy-1,4-benzoquinol + 2 ADP + 3 H+ + NADH + 2 phosphate  (cytosol)

9. 3-Dimethylubiquinonol 3-methyltransferase, EC 2.1.1.64
   2-Octaprenyl-3-methyl-5-hydroxy-6-methoxy-1,4-benzoquinol + S-Adenosyl-L-methionine -> S-Adenosyl-L-homocysteine + H+ + Ubiquinol-8  (cytosol)

10. S-adenosylmethione,2-demthylmenaquinone methyltransferase (menaquinone 7)
   S-Adenosyl-L-homocysteine + Menaquinol 7 + NADP+ -> 2-Demethylmenaquinone 7 + S-Adenosyl-L-methionine + NADPH  (cytosol)

11. 1,4-dihydroxy-2-naphthoate polyprenyltransferase, EC 2.5.1.74
   2-Demethylmenaquinone 7 + CO2 + NADH + Diphosphate -> 1,4-Dihydroxy-2-naphthoate + all-trans-Heptaprenyl diphosphate + NAD+  (cytosol)

12. 1,4-dihydroxy-2-naphthoate octaprenyltransferase
   1,4-Dihydroxy-2-naphthoate + all-trans-Octaprenyl diphosphate -> 2-Demethylmenaquinone 8 + CO2 + H+ + Diphosphate  (cytosol)
   Genes: 1158665.3.1769.peg or 1158665.3.2673.peg

13. S-adenosylmethione:2-demthylmenaquinone methyltransferase (menaquinone 8)
   2-Demethylmenaquinone 8 + S-Adenosyl-L-methionine <-> S-Adenosyl-L-homocysteine + H+ + Menaquinone 8  (cytosol)

14. 1,4-dihydroxy-2-naphthoate octaprenyltransferase, EC 2.5.1.74
   1,4-Dihydroxy-2-naphthoate + H+ + all-trans-Octaprenyl diphosphate -> 2-Demethylmenaquinol 8 + CO2 + Diphosphate  (cytosol)

15. S-adenosylmethione:2-demthylmenaquinole methyltransferase (menaquinone 8), EC 2.1.1.163
   2-Demethylmenaquinol 8 + S-Adenosyl-L-methionine -> S-Adenosyl-L-homocysteine + H+ + Menaquinol 8  (cytosol)

16. 2 succinyl 6 hydroxy 2 4 cyclohexadiene 1 carboxylate synthase, EC 4.2.99.20, 2.2.1.9
   2-Oxoglutarate + H+ + Isochorismate <-> 2-Succinyl-6-hydroxy-2,4-cyclohexadiene-1-carboxylate + CO2 + Pyruvate  (cytosol)

17. O-succinylbenzoate-CoA synthase, EC 4.2.1.-
   2-Succinyl-6-hydroxy-2,4-cyclohexadiene-1-carboxylate -> H2O + o-Succinylbenzoate  (cytosol)
   Genes: 1158665.3.406.peg or 1158665.3.747.peg

18. o-succinylbenzoate-CoA ligase, EC 6.2.1.26
   ATP + CoA + o-Succinylbenzoate -> AMP + Diphosphate + O-Succinylbenzoyl-CoA  (cytosol)
   Genes: 1158665.3.402.peg

19. 1,4-dihydroxy-2-naphthoyl-CoA synthase
   H+ + O-Succinylbenzoyl-CoA -> 1,4-Dihydroxy-2-naphthoyl-CoA + H2O  (cytosol)
   Genes: UMO_RS05310

20. 1,4-dihydroxy-2-naphthoyl-CoA hydrolase
   1,4-Dihydroxy-2-naphthoyl-CoA + H2O -> CoA + 1,4-Dihydroxy-2-naphthoate + H+  (cytosol)
   Genes: 1158665.3.400.peg

21. naphthoate synthase, EC 4.1.3.36
   O-Succinylbenzoyl-CoA -> CoA + 1,4-Dihydroxy-2-naphthoate  (cytosol)
   Genes: 1158665.3.401.peg

22. isochorismate synthase, EC 5.4.99.6
   chorismate <-> Isochorismate  (cytosol)
   Genes: 1158665.3.403.peg

23. 2-succinyl-5-enolpyruvyl-6-hydroxy-3-cyclohexene-1-carboxylic-acid synthase, EC 2.2.1.9
   2-Oxoglutarate + H+ + Isochorismate -> 2-Succinyl-5-enolpyruvyl-6-hydroxy-3-cyclohexene-1-carboxylate + CO2  (cytosol)
   Genes: 1158665.3.404.peg

24. 2-succinyl-6-hydroxy-2,4-cyclohexadiene-1-carboxylate synthase, EC 4.2.99.20
   2-Succinyl-5-enolpyruvyl-6-hydroxy-3-cyclohexene-1-carboxylate -> 2-Succinyl-6-hydroxy-2,4-cyclohexadiene-1-carboxylate + Pyruvate  (cytosol)
   Genes: 1158665.3.405.peg

Genes: 1158665.3.1769.peg, 1158665.3.2673.peg, UMO_RS05310, 1158665.3.403.peg, 1158665.3.400.peg, 1158665.3.401.peg, 1158665.3.404.peg, 1158665.3.405.peg, 1158665.3.402.peg, 1158665.3.406.peg, 1158665.3.747.peg